A KEGG organism pathway
Organism: Stieleria magnilauensis (Prokaryotes > Bacteria > Planctomycetota > Stieleria)
The steps and any description are KEGG's general ones. This genome's genes are matched to them by orthology.
Only part of this genome's gene assignments is listed here. (part 2 of 6)

Reaction sequence 10:
(4) 1-(2-Carboxyphenylamino)-1-deoxy-D-ribulose 5-phosphate <=> Indoleglycerol phosphate. 1-(2-Carboxyphenylamino)-1-deoxy-D-ribulose 5-phosphate <=> Indoleglycerol phosphate + CO2 + H2O (R03508, EC 4.1.1.48). Catalysed by indole-3-glycerol phosphate synthase: trpC (TBK1r_21680).
(5) Indoleglycerol phosphate <=> L-Tryptophan. L-Serine + Indoleglycerol phosphate <=> L-Tryptophan + D-Glyceraldehyde 3-phosphate + H2O (R02722, EC 4.2.1.20). Catalysed by tryptophan synthase alpha chain: trpA (TBK1r_07860).

Reaction sequence 11 (genes listed for only part of it):
(1) Geranylgeranyl diphosphate <=> Prephytoene diphosphate. 2 Geranylgeranyl diphosphate <=> Diphosphate + Prephytoene diphosphate (R02065, EC 2.5.1.32). Catalysed by 15-cis-phytoene synthase: crtB_2 (TBK1r_70650).
(2) Prephytoene diphosphate <=> 15-cis-Phytoene. Prephytoene diphosphate <=> Diphosphate + 15-cis-Phytoene (R04218, EC 2.5.1.32). Catalysed by 15-cis-phytoene synthase: crtB_2.
(3) 15-cis-Phytoene <=> 15,9'-dicis-Phytofluene. Reaction R09653.
(4) 15,9'-dicis-Phytofluene <=> 9,15,9'-tricis-zeta-Carotene. Reaction R09654.
(5) 9,15,9'-tricis-zeta-Carotene <=> 9,9'-dicis-zeta-Carotene. Reaction R09655.
(6) 9,9'-dicis-zeta-Carotene <=> 7,9,9'-tricis-Neurosporene. Reaction R09656.
(7) 7,9,9'-tricis-Neurosporene <=> 7,9,7',9'-tetracis-Lycopene. Reaction R09658.
(8) 7,9,7',9'-tetracis-Lycopene <=> Lycopene. Reaction R07512.
(9) From the product of step 2: 15-cis-Phytoene <=> all-trans-Phytofluene. 15-cis-Phytoene + Acceptor <=> all-trans-Phytofluene + Reduced acceptor (R09692, EC 1.3.99.28, 1.3.99.29, 1.3.99.31). Catalysed by phytoene desaturase: carC (TBK1r_17380).
(10) all-trans-Phytofluene <=> all-trans-zeta-Carotene. all-trans-Phytofluene + Acceptor <=> all-trans-zeta-Carotene + Reduced acceptor (R04787, EC 1.3.99.28, 1.3.99.29, 1.3.99.31). Catalysed by phytoene desaturase: carC.
(11) all-trans-zeta-Carotene <=> all-trans-Neurosporene. all-trans-zeta-Carotene + Reduced acceptor + Oxygen <=> all-trans-Neurosporene + 2 H2O + Acceptor (R04798, EC 1.3.99.26, 1.3.99.28, 1.3.99.31). Catalysed by phytoene desaturase: carC.
(12) all-trans-Neurosporene <=> Lycopene. all-trans-Neurosporene + Reduced acceptor + Oxygen <=> Lycopene + Acceptor + 2 H2O (R04800, EC 1.3.99.26, 1.3.99.31). Catalysed by phytoene desaturase: carC.

Reaction sequence 12:
(1) IMP <=> Xanthosine 5'-phosphate. IMP + NAD+ + H2O <=> Xanthosine 5'-phosphate + NADH + H+ (R01130, EC 1.1.1.205). Catalysed by IMP dehydrogenase: guaB_1 (TBK1r_01080).
(2) Xanthosine 5'-phosphate <=> GMP. ATP + Xanthosine 5'-phosphate + Ammonia <=> AMP + Diphosphate + GMP (R01230, EC 6.3.5.2). Catalysed by GMP synthase (glutamine-hydrolysing): guaA_1 (TBK1r_57230). Alternatively: ATP + Xanthosine 5'-phosphate + L-Glutamine + H2O <=> AMP + Diphosphate + GMP + L-Glutamate (R01231, EC 6.3.5.2). Catalysed by GMP synthase (glutamine-hydrolysing): guaA_1.
(3) GMP <=> GDP. ATP + GMP <=> ADP + GDP (R00332, EC 2.7.4.8). Catalysed by guanylate kinase: gmk (TBK1r_31730).
(4) GDP <=> GTP. ATP + GDP <=> ADP + GTP (R00330, EC 2.7.4.6). Catalysed by nucleoside-diphosphate kinase: ndk (TBK1r_15210).

Reaction sequence 13:
(1) UMP <=> UDP. ATP + UMP <=> ADP + UDP (R00158, EC 2.7.4.22). Catalysed by uridylate kinase: pyrH (TBK1r_59190).
(2) UDP <=> UTP. ATP + UDP <=> ADP + UTP (R00156, EC 2.7.4.6). Catalysed by nucleoside-diphosphate kinase: ndk.
(3) UTP <=> CTP. ATP + UTP + Ammonia <=> ADP + Orthophosphate + CTP (R00571, EC 6.3.4.2). Catalysed by CTP synthase: pyrG (TBK1r_69090). Alternatively: ATP + UTP + L-Glutamine + H2O <=> ADP + Orthophosphate + CTP + L-Glutamate (R00573, EC 6.3.4.2). Catalysed by CTP synthase: pyrG.
(4) CTP <=> CDP. ATP + CDP <=> ADP + CTP (R00570, EC 2.7.4.6). Catalysed by nucleoside-diphosphate kinase: ndk.

Reaction sequence 14:
(1) L-Aspartate <=> Iminoaspartate. L-Aspartate + Oxygen <=> Iminoaspartate + Hydrogen peroxide (R00481, EC 1.4.3.16). Catalysed by L-aspartate oxidase: nadB (TBK1r_09000).
(2) Iminoaspartate <=> Quinolinate. Quinolinate + 2 H2O + Orthophosphate <=> Iminoaspartate + Glycerone phosphate (R04292, EC 2.5.1.72). Catalysed by quinolinate synthase: nadA (TBK1r_16440).
(3) Quinolinate <=> Nicotinate D-ribonucleotide. Nicotinate D-ribonucleotide + Diphosphate + CO2 <=> Quinolinate + 5-Phospho-alpha-D-ribose 1-diphosphate (R03348, EC 2.4.2.19). Catalysed by nicotinate-nucleotide pyrophosphorylase (carboxylating): nadC (TBK1r_57620).
(4) Nicotinate D-ribonucleotide <=> Deamino-NAD+. ATP + Nicotinate D-ribonucleotide <=> Diphosphate + Deamino-NAD+ (R03005, EC 2.7.7.1, 2.7.7.18). Catalysed by nicotinate-nucleotide adenylyltransferase: nadD (TBK1r_71550); HTH-type transcriptional regulator, transcriptional repressor of NAD biosynthesis genes: nadR (TBK1r_46830).
(5) Deamino-NAD+ <=> NAD+. ATP + Deamino-NAD+ + L-Glutamine + H2O <=> AMP + Diphosphate + NAD+ + L-Glutamate (R00257, EC 6.3.5.1). Catalysed by NAD+ synthase (glutamine-hydrolysing): nadE (TBK1r_40420).

Reaction sequence 15:
(1) Pimeloyl-[acyl-carrier protein] <=> 8-Amino-7-oxononanoate. Pimeloyl-[acyl-carrier protein] + L-Alanine <=> 8-Amino-7-oxononanoate + Acyl-carrier protein + CO2 (R10124, EC 2.3.1.47). Catalysed by 8-amino-7-oxononanoate synthase: bioF_2 (TBK1r_76560).
(2) New starting compound: Pimeloyl-CoA <=> 8-Amino-7-oxononanoate. Pimeloyl-CoA + L-Alanine <=> 8-Amino-7-oxononanoate + CoA + CO2 (R03210, EC 2.3.1.47). Catalysed by 8-amino-7-oxononanoate synthase: bioF_2.
(3) 8-Amino-7-oxononanoate <=> 7,8-Diaminononanoate. S-Adenosyl-L-methionine + 8-Amino-7-oxononanoate <=> S-Adenosyl-4-methylthio-2-oxobutanoate + 7,8-Diaminononanoate (R03231, EC 2.6.1.62). Catalysed by adenosylmethionine---8-amino-7-oxononanoate aminotransferase: bioA (TBK1r_20300).
(4) 7,8-Diaminononanoate <=> Dethiobiotin. ATP + 7,8-Diaminononanoate + CO2 <=> ADP + Orthophosphate + Dethiobiotin (R03182, EC 6.3.3.3). Catalysed by dethiobiotin synthetase: bioD1 (TBK1r_12110).
(5) Dethiobiotin <=> Biotin. Dethiobiotin + Sulfur donor + 2 S-Adenosyl-L-methionine + 2 e- + 2 H+ <=> Biotin + 2 L-Methionine + 2 5'-Deoxyadenosine (R01078, EC 2.8.1.6). Catalysed by biotin synthase: bioB (TBK1r_21620).

Reaction sequence 16:
(1) Sulfate <=> Adenylyl sulfate. ATP + Sulfate <=> Diphosphate + Adenylyl sulfate (R00529, EC 2.7.7.4). Catalysed by bifunctional enzyme CysN/CysC: cysNC (TBK1r_04520); sulfate adenylyltransferase subunit 2: cysD (TBK1r_04510).
(2) Adenylyl sulfate <=> 3'-Phosphoadenylyl sulfate. ATP + Adenylyl sulfate <=> ADP + 3'-Phosphoadenylyl sulfate (R00509, EC 2.7.1.25). Catalysed by adenylylsulfate kinase: cysC (TBK1r_68510); bifunctional enzyme CysN/CysC: cysNC.
(3) 3'-Phosphoadenylyl sulfate <=> Sulfite. Thioredoxin + 3'-Phosphoadenylyl sulfate <=> Thioredoxin disulfide + Sulfite + Adenosine 3',5'-bisphosphate (R02021, EC 1.8.4.8). Catalysed by phosphoadenosine phosphosulfate reductase: cysH (TBK1r_03170).
(4) Sulfite <=> Hydrogen sulfide. Hydrogen sulfide + 3 NADP+ + 3 H2O <=> Sulfite + 3 NADPH + 3 H+ (R00858, EC 1.8.1.2). Catalysed by sulfite reductase (NADPH) flavoprotein alpha-component: cysJ (TBK1r_56090). Alternatively: Hydrogen sulfide + 6 Oxidized ferredoxin + 3 H2O <=> Sulfite + 6 Reduced ferredoxin + 6 H+ (R00859, EC 1.8.7.1). Catalysed by sulfite reductase (ferredoxin): cysI (TBK1r_60960).

Reaction sequence 17:
(1) IMP <=> N6-(1,2-Dicarboxyethyl)-AMP. GTP + IMP + L-Aspartate <=> GDP + Orthophosphate + N6-(1,2-Dicarboxyethyl)-AMP (R01135, EC 6.3.4.4). Catalysed by adenylosuccinate synthase: purA (TBK1r_04500).
(2) N6-(1,2-Dicarboxyethyl)-AMP <=> AMP. N6-(1,2-Dicarboxyethyl)-AMP <=> Fumarate + AMP (R01083, EC 4.3.2.2). Catalysed by adenylosuccinate lyase: purB.
(3) AMP <=> ADP. ATP + AMP <=> 2 ADP (R00127, EC 2.7.4.3). Catalysed by adenylate kinase: adk_1 (TBK1r_16060), adk_2 (TBK1r_52690), adk_3 (TBK1r_65080), adk_4 (TBK1r_76980).
(4) ADP <=> ATP. ATP + NDP <=> ADP + Nucleoside triphosphate (R00331, EC 2.7.4.6). Catalysed by nucleoside-diphosphate kinase: ndk.

Reaction sequence 18:
(1) D-Ribulose 5-phosphate <=> D-Arabinose 5-phosphate. D-Arabinose 5-phosphate <=> D-Ribulose 5-phosphate (R01530, EC 5.3.1.13). Catalysed by arabinose-5-phosphate isomerase: kdsD (TBK1r_14380), kpsF (TBK1r_18360).
(2) D-Arabinose 5-phosphate <=> 3-Deoxy-D-manno-octulosonate 8-phosphate. 3-Deoxy-D-manno-octulosonate 8-phosphate + Orthophosphate <=> Phosphoenolpyruvate + D-Arabinose 5-phosphate + H2O (R03254, EC 2.5.1.55). Catalysed by 2-dehydro-3-deoxyphosphooctonate aldolase (KDO 8-P synthase): kdsA (TBK1r_57690).
(3) 3-Deoxy-D-manno-octulosonate 8-phosphate <=> 3-Deoxy-D-manno-octulosonate. 3-Deoxy-D-manno-octulosonate 8-phosphate + H2O <=> 3-Deoxy-D-manno-octulosonate + Orthophosphate (R03350, EC 3.1.3.45). Catalysed by 3-deoxy-D-manno-octulosonate 8-phosphate phosphatase (KDO 8-P phosphatase): kdsC (TBK1r_14370).
(4) 3-Deoxy-D-manno-octulosonate <=> CMP-3-deoxy-D-manno-octulosonate. CTP + 3-Deoxy-D-manno-octulosonate <=> Diphosphate + CMP-3-deoxy-D-manno-octulosonate (R03351, EC 2.7.7.38). Catalysed by 3-deoxy-manno-octulosonate cytidylyltransferase (CMP-KDO synthetase): kpsU (TBK1r_69080).

Reaction sequence 19:
(1) Glycine + Lipoylprotein <=> [Protein]-S8-aminomethyldihydrolipoyllysine + CO2 (R03425, EC 1.4.4.2). Catalysed by glycine cleavage system P protein (glycine dehydrogenase): gcvP (TBK1r_74620).
(2) [Protein]-S8-aminomethyldihydrolipoyllysine + Tetrahydrofolate <=> Dihydrolipoylprotein + 5,10-Methylenetetrahydrofolate + Ammonia (R04125, EC 2.1.2.10). Catalysed by glycine cleavage system T protein (aminomethyltransferase): gcvT (TBK1r_70940).
(3) Dihydrolipoylprotein <=> Lipoylprotein. Dihydrolipoylprotein + NAD+ <=> Lipoylprotein + NADH + H+ (R03815, EC 1.8.1.4). Catalysed by dihydrolipoyl dehydrogenase: lpdA, lpd.
(4) From the substrate of step 2: Glycine + Tetrahydrofolate <=> Ammonia + 5,10-Methylenetetrahydrofolate. Glycine + Tetrahydrofolate + NAD+ <=> 5,10-Methylenetetrahydrofolate + Ammonia + CO2 + NADH + H+ (R01221, EC 1.4.1.27). Catalysed by glycine cleavage system P protein (glycine dehydrogenase): gcvP; dihydrolipoyl dehydrogenase: lpdA, lpd; glycine cleavage system T protein (aminomethyltransferase): gcvT; glycine cleavage system H protein: gcvH_1 (TBK1r_16680), gcvH_2 (TBK1r_70950).

Reaction sequence 20:
(1) 3-Methyl-2-oxobutanoic acid + Acetyl-CoA <=> alpha-Isopropylmalate. alpha-Isopropylmalate + CoA <=> Acetyl-CoA + 3-Methyl-2-oxobutanoic acid + H2O (R01213, EC 2.3.3.13). Catalysed by 2-isopropylmalate synthase: leuA_1 (TBK1r_17700), leuA_2 (TBK1r_69440).
(2) alpha-Isopropylmalate => (2R,3S)-3-Isopropylmalate. alpha-Isopropylmalate <=> 2-Isopropylmaleate + H2O (R03968, EC 4.2.1.33). Catalysed by 3-isopropylmalate/(R)-2-methylmalate dehydratase large subunit: leuC (TBK1r_07290); 3-isopropylmalate/(R)-2-methylmalate dehydratase small subunit: leuD1 (TBK1r_07300). Then: (2R,3S)-3-Isopropylmalate <=> 2-Isopropylmaleate + H2O (R04001, EC 4.2.1.33). Catalysed by 3-isopropylmalate/(R)-2-methylmalate dehydratase large subunit: leuC; 3-isopropylmalate/(R)-2-methylmalate dehydratase small subunit: leuD1.
(3) (2R,3S)-3-Isopropylmalate <=> 4-Methyl-2-oxopentanoate. (2R,3S)-3-Isopropylmalate + NAD+ <=> (2S)-2-Isopropyl-3-oxosuccinate + NADH + H+ (R04426, EC 1.1.1.85). Catalysed by 3-isopropylmalate dehydrogenase: dmlA (TBK1r_14140), leuB (TBK1r_19030). Then: 4-Methyl-2-oxopentanoate + CO2 <=> (2S)-2-Isopropyl-3-oxosuccinate (R01652). Non-enzymatic.

Reaction sequence 21:
(1) Pyruvate + Thiamin diphosphate => 2-(alpha-Hydroxyethyl)thiamine diphosphate. Pyruvate + Thiamin diphosphate <=> 2-(alpha-Hydroxyethyl)thiamine diphosphate + CO2 (R00014, EC 1.2.4.1, 2.2.1.6). Catalysed by pyruvate dehydrogenase E1 component: aceE (TBK1r_09580); acetolactate synthase I/II/III large subunit: ilvG; acetolactate synthase I/III small subunit: ilvH.
(2) 2-(alpha-Hydroxyethyl)thiamine diphosphate + Enzyme N6-(lipoyl)lysine <=> [Dihydrolipoyllysine-residue acetyltransferase] S-acetyldihydrolipoyllysine + Thiamin diphosphate (R03270, EC 1.2.4.1). Catalysed by pyruvate dehydrogenase E1 component: aceE.
(3) [Dihydrolipoyllysine-residue acetyltransferase] S-acetyldihydrolipoyllysine => Acetyl-CoA + Enzyme N6-(dihydrolipoyl)lysine. Acetyl-CoA + Enzyme N6-(dihydrolipoyl)lysine <=> CoA + [Dihydrolipoyllysine-residue acetyltransferase] S-acetyldihydrolipoyllysine (R02569, EC 2.3.1.12). Catalysed by pyruvate dehydrogenase E2 component (dihydrolipoyllysine-residue acetyltransferase): pdhC (TBK1r_09590).
Alternative to steps 1-3: Pyruvate <=> Acetyl-CoA. Pyruvate + CoA + NAD+ <=> Acetyl-CoA + CO2 + NADH + H+ (R00209, EC 1.2.1.104). Catalysed by pyruvate dehydrogenase E1 component: aceE; dihydrolipoyl dehydrogenase: lpdA, lpd; pyruvate dehydrogenase E2 component (dihydrolipoyllysine-residue acetyltransferase): pdhC. Alternatively: 2 Reduced ferredoxin + Acetyl-CoA + CO2 + 2 H+ <=> 2 Oxidized ferredoxin + Pyruvate + CoA (R01196, EC 1.2.7.1, 1.2.7.11). Catalysed by 2-oxoglutarate/2-oxoacid ferredoxin oxidoreductase subunit alpha: korA; 2-oxoglutarate/2-oxoacid ferredoxin oxidoreductase subunit beta: korB; pyruvate-ferredoxin/flavodoxin oxidoreductase: nifJ (TBK1r_22650). Alternatively: Pyruvate + CoA + Oxidized flavodoxin <=> Acetyl-CoA + CO2 + Reduced flavodoxin (R10866, EC 1.2.8.1). Catalysed by pyruvate-ferredoxin/flavodoxin oxidoreductase: nifJ.
(4) Enzyme N6-(dihydrolipoyl)lysine <=> Enzyme N6-(lipoyl)lysine. Reaction R07618 (lpdA, lpd), as in step 6 of reaction sequence 2.

Reaction sequence 22:
(1) Chorismate <=> Prephenate (R01715, EC 5.4.99.5). Catalysed by chorismate mutase: aroH (TBK1r_15180); chorismate mutase / prephenate dehydratase: pheA (TBK1r_68070).
(2) Prephenate <=> Phenylpyruvate. Prephenate <=> Phenylpyruvate + H2O + CO2 (R01373, EC 4.2.1.51). Catalysed by chorismate mutase / prephenate dehydratase: pheA.
(3) Phenylpyruvate <=> L-Phenylalanine. L-Phenylalanine + 2-Oxoglutarate <=> Phenylpyruvate + L-Glutamate (R00694, EC 2.6.1.57, 2.6.1.9). Catalysed by histidinol-phosphate aminotransferase: hisC; aromatic-amino-acid transaminase: aspC_3 (TBK1r_76310).

Reaction sequence 23:
(1) L-Glutamate <=> L-Glutamyl 5-phosphate. ATP + L-Glutamate <=> ADP + L-Glutamyl 5-phosphate (R00239, EC 2.7.2.11). Catalysed by glutamate 5-kinase: proB (TBK1r_29160).
(2) L-Glutamyl 5-phosphate <=> L-Glutamate 5-semialdehyde. L-Glutamate 5-semialdehyde + Orthophosphate + NADP+ <=> L-Glutamyl 5-phosphate + NADPH + H+ (R03313, EC 1.2.1.41). Catalysed by glutamate-5-semialdehyde dehydrogenase: proA_3 (TBK1r_33780).
(3) L-Glutamate 5-semialdehyde <=> (S)-1-Pyrroline-5-carboxylate. L-Glutamate 5-semialdehyde <=> (S)-1-Pyrroline-5-carboxylate + H2O (R03314). Non-enzymatic.
(4) (S)-1-Pyrroline-5-carboxylate <=> L-Proline. L-Proline + NADP+ <=> (S)-1-Pyrroline-5-carboxylate + NADPH + H+ (R01251, EC 1.5.1.2). Catalysed by pyrroline-5-carboxylate reductase: proC (TBK1r_77510).

Reaction sequence 24 (genes listed for only part of it):
(1) Pantothenate <=> D-4'-Phosphopantothenate. ATP + Pantothenate <=> ADP + D-4'-Phosphopantothenate (R03018, EC 2.7.1.33). Catalysed by type III pantothenate kinase: coaX (TBK1r_73450).
(2) D-4'-Phosphopantothenate <=> (R)-4'-Phosphopantothenoyl-L-cysteine. Reaction R04230 or R04231.
(3) (R)-4'-Phosphopantothenoyl-L-cysteine <=> Pantetheine 4'-phosphate. Reaction R03269.
(4) Pantetheine 4'-phosphate <=> Dephospho-CoA. ATP + Pantetheine 4'-phosphate <=> Diphosphate + Dephospho-CoA (R03035, EC 2.7.7.3). Catalysed by pantetheine-phosphate adenylyltransferase: coaD (TBK1r_07690).
(5) Dephospho-CoA <=> CoA. ATP + Dephospho-CoA <=> ADP + CoA (R00130, EC 2.7.1.24). Catalysed by dephospho-CoA kinase: coaE (TBK1r_16310).

Reaction sequence 25:
(1) Phosphatidylethanolamine <=> Phosphatidyl-N-methylethanolamine. S-Adenosyl-L-methionine + Phosphatidylethanolamine <=> S-Adenosyl-L-homocysteine + Phosphatidyl-N-methylethanolamine (R02056, EC 2.1.1.17). Catalysed by phosphatidylethanolamine/phosphatidyl-N-methylethanolamine N-methyltransferase: ycgJ_3 (TBK1r_65920).
(2) Phosphatidyl-N-methylethanolamine <=> Phosphatidyl-N-dimethylethanolamine. S-Adenosyl-L-methionine + Phosphatidyl-N-methylethanolamine <=> S-Adenosyl-L-homocysteine + Phosphatidyl-N-dimethylethanolamine (R03424, EC 2.1.1.71). Catalysed by phosphatidylethanolamine/phosphatidyl-N-methylethanolamine N-methyltransferase: ycgJ_3.
(3) Phosphatidyl-N-dimethylethanolamine <=> Phosphatidylcholine. S-Adenosyl-L-methionine + Phosphatidyl-N-dimethylethanolamine <=> S-Adenosyl-L-homocysteine + Phosphatidylcholine (R01320, EC 2.1.1.71). Catalysed by phosphatidylethanolamine/phosphatidyl-N-methylethanolamine N-methyltransferase: ycgJ_3.

Reaction sequence 26 (genes listed for only part of it):
(1) D-Glucose 1-phosphate <=> UDP-glucose. Reaction R00289.
(2) UDP-glucose <=> Amylose. Reaction R00292.
(3) From the substrate of step 1: D-Glucose 1-phosphate <=> ADP-glucose. ATP + D-Glucose 1-phosphate <=> Diphosphate + ADP-glucose (R00948, EC 2.7.7.27). Catalysed by glucose-1-phosphate adenylyltransferase: glgC_1 (TBK1r_23050), glgC_2 (TBK1r_72620).
(4) ADP-glucose <=> Amylose. ADP-glucose + Amylose <=> ADP + Amylose (R02421, EC 2.4.1.21). Catalysed by starch synthase: glgA_1 (TBK1r_28500).
(5) Amylose <=> Starch (R02110, EC 2.4.1.18). Catalysed by 1,4-alpha-glucan branching enzyme: glgB_1 (TBK1r_08560), glgB_2 (TBK1r_40980).

Reaction sequence 27:
(1) D-Fructose 6-phosphate <=> D-Mannose 6-phosphate. D-Mannose 6-phosphate <=> D-Fructose 6-phosphate (R00772, EC 5.3.1.8). Catalysed by mannose-6-phosphate isomerase: yvyI (TBK1r_24140).
(2) D-Mannose 6-phosphate <=> D-Mannose 1-phosphate (R01818, EC 5.4.2.8). Catalysed by phosphomannomutase: glmM (TBK1r_57590).
(3) D-Mannose 1-phosphate <=> GDP-mannose. GTP + D-Mannose 1-phosphate <=> Diphosphate + GDP-mannose (R00885, EC 2.7.7.13). Catalysed by mannose-1-phosphate guanylyltransferase: manC (TBK1r_67570).

Reaction sequence 28:
(1) L-Serine <=> O-Acetyl-L-serine. L-Serine + Acetyl-CoA <=> O-Acetyl-L-serine + CoA (R00586, EC 2.3.1.30). Catalysed by serine O-acetyltransferase: cysE (TBK1r_33560).
(2) O-Acetyl-L-serine + Hydrogen sulfide <=> L-Cysteine. O-Acetyl-L-serine + Hydrogen sulfide <=> L-Cysteine + Acetate (R00897, EC 2.5.1.47). Catalysed by cysteine synthase: cysK1 (TBK1r_04410).

Reaction sequence 29:
(1) Acetyl-CoA <=> Acetyl phosphate. Acetyl-CoA + Orthophosphate <=> CoA + Acetyl phosphate (R00230, EC 2.3.1.8). Catalysed by phosphate acetyltransferase: pta (TBK1r_03660); putative phosphotransacetylase: pduL (TBK1r_31000).
(2) Acetyl phosphate <=> Acetate. ATP + Acetate <=> ADP + Acetyl phosphate (R00315, EC 2.7.2.1). Catalysed by acetate kinase: ackA_1 (TBK1r_03650), ackA_2 (TBK1r_30970).

Reaction sequence 30 (genes listed for only part of it):
(1) Phosphatidate <=> CDP-diacylglycerol. CTP + Phosphatidate <=> Diphosphate + CDP-diacylglycerol (R01799, EC 2.7.7.41). Catalysed by phosphatidate cytidylyltransferase: cdsA_1 (TBK1r_04480), cdsA_2 (TBK1r_19040), cdsA_3 (TBK1r_41010), cdsA_4 (TBK1r_46740).
(2) CDP-diacylglycerol <=> Phosphatidylserine. Reaction R01800.
(3) Phosphatidylserine <=> Phosphatidylethanolamine. Phosphatidylserine <=> Phosphatidylethanolamine + CO2 (R02055, EC 4.1.1.65). Catalysed by phosphatidylserine decarboxylase: psd (TBK1r_07810).

Reaction sequence 31:
(1) L-Proline <=> (S)-1-Pyrroline-5-carboxylate. L-Proline + Quinone <=> (S)-1-Pyrroline-5-carboxylate + Hydroquinone (R01253, EC 1.5.5.2). Catalysed by RHH-type transcriptional regulator, proline utilization regulon repressor / proline dehydrogenase / delta 1-pyrroline-5-carboxylate dehydrogenase: rocA (TBK1r_70170).
(2) (S)-1-Pyrroline-5-carboxylate <=> L-Glutamate 5-semialdehyde. L-Glutamate 5-semialdehyde <=> (S)-1-Pyrroline-5-carboxylate + H2O (R03314). Non-enzymatic.
(3) L-Glutamate 5-semialdehyde <=> L-Glutamate. L-Glutamate 5-semialdehyde + NADP+ + H2O <=> L-Glutamate + NADPH + H+ (R13148, EC 1.2.1.88). Catalysed by RHH-type transcriptional regulator, proline utilization regulon repressor / proline dehydrogenase / delta 1-pyrroline-5-carboxylate dehydrogenase: rocA.

Reaction sequence 32:
(1) GDP-mannose <=> GDP-4-dehydro-6-deoxy-D-mannose. GDP-mannose <=> GDP-4-dehydro-6-deoxy-D-mannose + H2O (R00888, EC 4.2.1.47). Catalysed by GDPmannose 4,6-dehydratase: gmd_1 (TBK1r_03920), gmd_2 (TBK1r_19430), gmd_3 (TBK1r_35790).
(2) GDP-4-dehydro-6-deoxy-D-mannose <=> GDP-L-fucose. GDP-L-fucose + NADP+ <=> GDP-4-dehydro-6-deoxy-D-mannose + NADPH + H+ (R05692, EC 1.1.1.271). Catalysed by GDP-L-fucose synthase: fcl (TBK1r_03910).

Reaction sequence 33 (genes listed for only part of it):
(1) Palmitoyl-CoA <=> trans-Hexadec-2-enoyl-CoA. Reaction R01279.
(2) trans-Hexadec-2-enoyl-CoA <=> (S)-3-Hydroxyhexadecanoyl-CoA. (S)-3-Hydroxyhexadecanoyl-CoA <=> trans-Hexadec-2-enoyl-CoA + H2O (R04738, EC 4.2.1.17). Catalysed by 3-hydroxyacyl-CoA dehydrogenase / enoyl-CoA hydratase / 3-hydroxybutyryl-CoA epimerase: fadJ (TBK1r_02310); 3-hydroxyacyl-CoA dehydrogenase / enoyl-CoA hydratase / 3-hydroxybutyryl-CoA epimerase / enoyl-CoA isomerase: fadB (TBK1r_11560).
(3) (S)-3-Hydroxyhexadecanoyl-CoA <=> 3-Oxopalmitoyl-CoA. (S)-3-Hydroxyhexadecanoyl-CoA + NAD+ <=> 3-Oxopalmitoyl-CoA + NADH + H+ (R04737, EC 1.1.1.35). Catalysed by 3-hydroxyacyl-CoA dehydrogenase / enoyl-CoA hydratase / 3-hydroxybutyryl-CoA epimerase: fadJ; 3-hydroxyacyl-CoA dehydrogenase / enoyl-CoA hydratase / 3-hydroxybutyryl-CoA epimerase / enoyl-CoA isomerase: fadB.
(4) 3-Oxopalmitoyl-CoA <=> Tetradecanoyl-CoA + Acetyl-CoA. Tetradecanoyl-CoA + Acetyl-CoA <=> CoA + 3-Oxopalmitoyl-CoA (R03991, EC 2.3.1.16). Catalysed by acetyl-CoA acyltransferase: phbA (TBK1r_02300).
(5) Tetradecanoyl-CoA <=> trans-Tetradec-2-enoyl-CoA. Reaction R03990.
(6) trans-Tetradec-2-enoyl-CoA <=> (S)-3-Hydroxytetradecanoyl-CoA. (S)-3-Hydroxytetradecanoyl-CoA <=> trans-Tetradec-2-enoyl-CoA + H2O (R04740, EC 4.2.1.17). Catalysed by 3-hydroxyacyl-CoA dehydrogenase / enoyl-CoA hydratase / 3-hydroxybutyryl-CoA epimerase: fadJ; 3-hydroxyacyl-CoA dehydrogenase / enoyl-CoA hydratase / 3-hydroxybutyryl-CoA epimerase / enoyl-CoA isomerase: fadB.
(7) (S)-3-Hydroxytetradecanoyl-CoA <=> 3-Oxotetradecanoyl-CoA. (S)-3-Hydroxytetradecanoyl-CoA + NAD+ <=> 3-Oxotetradecanoyl-CoA + NADH (R04739, EC 1.1.1.35). Catalysed by 3-hydroxyacyl-CoA dehydrogenase / enoyl-CoA hydratase / 3-hydroxybutyryl-CoA epimerase: fadJ; 3-hydroxyacyl-CoA dehydrogenase / enoyl-CoA hydratase / 3-hydroxybutyryl-CoA epimerase / enoyl-CoA isomerase: fadB.
(8) 3-Oxotetradecanoyl-CoA <=> Lauroyl-CoA + Acetyl-CoA. Lauroyl-CoA + Acetyl-CoA <=> CoA + 3-Oxotetradecanoyl-CoA (R03858, EC 2.3.1.16). Catalysed by acetyl-CoA acyltransferase: phbA.
(9) Lauroyl-CoA <=> 2-trans-Dodecenoyl-CoA. Reaction R03857.
(10) 2-trans-Dodecenoyl-CoA <=> (S)-3-Hydroxydodecanoyl-CoA. (S)-3-Hydroxydodecanoyl-CoA <=> 2-trans-Dodecenoyl-CoA + H2O (R04170, EC 4.2.1.17). Catalysed by 3-hydroxyacyl-CoA dehydrogenase / enoyl-CoA hydratase / 3-hydroxybutyryl-CoA epimerase: fadJ; 3-hydroxyacyl-CoA dehydrogenase / enoyl-CoA hydratase / 3-hydroxybutyryl-CoA epimerase / enoyl-CoA isomerase: fadB.
(11) (S)-3-Hydroxydodecanoyl-CoA <=> 3-Oxododecanoyl-CoA. (S)-3-Hydroxydodecanoyl-CoA + NAD+ <=> 3-Oxododecanoyl-CoA + NADH + H+ (R04741, EC 1.1.1.35). Catalysed by 3-hydroxyacyl-CoA dehydrogenase / enoyl-CoA hydratase / 3-hydroxybutyryl-CoA epimerase: fadJ; 3-hydroxyacyl-CoA dehydrogenase / enoyl-CoA hydratase / 3-hydroxybutyryl-CoA epimerase / enoyl-CoA isomerase: fadB.
(12) 3-Oxododecanoyl-CoA <=> Decanoyl-CoA + Acetyl-CoA. Decanoyl-CoA + Acetyl-CoA <=> CoA + 3-Oxododecanoyl-CoA (R04742, EC 2.3.1.16). Catalysed by acetyl-CoA acyltransferase: phbA.
(13) Decanoyl-CoA <=> trans-Dec-2-enoyl-CoA. Reaction R04754.
(14) trans-Dec-2-enoyl-CoA <=> (S)-Hydroxydecanoyl-CoA. (S)-Hydroxydecanoyl-CoA <=> trans-Dec-2-enoyl-CoA + H2O (R04744, EC 4.2.1.17). Catalysed by 3-hydroxyacyl-CoA dehydrogenase / enoyl-CoA hydratase / 3-hydroxybutyryl-CoA epimerase: fadJ; 3-hydroxyacyl-CoA dehydrogenase / enoyl-CoA hydratase / 3-hydroxybutyryl-CoA epimerase / enoyl-CoA isomerase: fadB.
(15) (S)-Hydroxydecanoyl-CoA <=> 3-Oxodecanoyl-CoA. Reaction R04743.
(16) 3-Oxodecanoyl-CoA <=> Octanoyl-CoA + Acetyl-CoA. Octanoyl-CoA + Acetyl-CoA <=> CoA + 3-Oxodecanoyl-CoA (R03778, EC 2.3.1.16). Catalysed by acetyl-CoA acyltransferase: phbA.
(17) Octanoyl-CoA <=> trans-Oct-2-enoyl-CoA. Reaction R03777.
(18) trans-Oct-2-enoyl-CoA <=> (S)-3-Hydroxyoctanoyl-CoA. (S)-3-Hydroxyoctanoyl-CoA <=> trans-Oct-2-enoyl-CoA + H2O (R04746, EC 4.2.1.17). Catalysed by 3-hydroxyacyl-CoA dehydrogenase / enoyl-CoA hydratase / 3-hydroxybutyryl-CoA epimerase: fadJ; 3-hydroxyacyl-CoA dehydrogenase / enoyl-CoA hydratase / 3-hydroxybutyryl-CoA epimerase / enoyl-CoA isomerase: fadB.
(19) (S)-3-Hydroxyoctanoyl-CoA <=> 3-Oxooctanoyl-CoA. (S)-3-Hydroxyoctanoyl-CoA + NAD+ <=> 3-Oxooctanoyl-CoA + NADH + H+ (R04745, EC 1.1.1.35). Catalysed by 3-hydroxyacyl-CoA dehydrogenase / enoyl-CoA hydratase / 3-hydroxybutyryl-CoA epimerase: fadJ; 3-hydroxyacyl-CoA dehydrogenase / enoyl-CoA hydratase / 3-hydroxybutyryl-CoA epimerase / enoyl-CoA isomerase: fadB.
(20) 3-Oxooctanoyl-CoA <=> Hexanoyl-CoA + Acetyl-CoA. Hexanoyl-CoA + Acetyl-CoA <=> CoA + 3-Oxooctanoyl-CoA (R04747, EC 2.3.1.16). Catalysed by acetyl-CoA acyltransferase: phbA.
(21) Hexanoyl-CoA <=> trans-Hex-2-enoyl-CoA. Reaction R04751.
(22) trans-Hex-2-enoyl-CoA <=> (S)-Hydroxyhexanoyl-CoA. (S)-Hydroxyhexanoyl-CoA <=> trans-Hex-2-enoyl-CoA + H2O (R04749, EC 4.2.1.17). Catalysed by 3-hydroxyacyl-CoA dehydrogenase / enoyl-CoA hydratase / 3-hydroxybutyryl-CoA epimerase: fadJ; 3-hydroxyacyl-CoA dehydrogenase / enoyl-CoA hydratase / 3-hydroxybutyryl-CoA epimerase / enoyl-CoA isomerase: fadB.
(23) (S)-Hydroxyhexanoyl-CoA <=> 3-Oxohexanoyl-CoA. (S)-Hydroxyhexanoyl-CoA + NAD+ <=> 3-Oxohexanoyl-CoA + NADH + H+ (R04748, EC 1.1.1.35). Catalysed by 3-hydroxyacyl-CoA dehydrogenase / enoyl-CoA hydratase / 3-hydroxybutyryl-CoA epimerase: fadJ; 3-hydroxyacyl-CoA dehydrogenase / enoyl-CoA hydratase / 3-hydroxybutyryl-CoA epimerase / enoyl-CoA isomerase: fadB.
(24) 3-Oxohexanoyl-CoA <=> Butanoyl-CoA + Acetyl-CoA. Acetyl-CoA + Butanoyl-CoA <=> CoA + 3-Oxohexanoyl-CoA (R01177, EC 2.3.1.16, 2.3.1.9). Catalysed by acetyl-CoA C-acetyltransferase: bktB (TBK1r_34480); acetyl-CoA acyltransferase: phbA.
(25) Butanoyl-CoA <=> Crotonoyl-CoA. Reaction R01175.
(26) Crotonoyl-CoA <=> (S)-3-Hydroxybutanoyl-CoA. (S)-3-Hydroxybutanoyl-CoA <=> Crotonoyl-CoA + H2O (R03026, EC 4.2.1.150, 4.2.1.17). Catalysed by short-chain-enoyl-CoA hydratase: echA8 (TBK1r_32330); 3-hydroxyacyl-CoA dehydrogenase / enoyl-CoA hydratase / 3-hydroxybutyryl-CoA epimerase: fadJ; 3-hydroxyacyl-CoA dehydrogenase / enoyl-CoA hydratase / 3-hydroxybutyryl-CoA epimerase / enoyl-CoA isomerase: fadB.
(27) (S)-3-Hydroxybutanoyl-CoA <=> Acetoacetyl-CoA. (S)-3-Hydroxybutanoyl-CoA + NAD+ <=> Acetoacetyl-CoA + NADH + H+ (R01975, EC 1.1.1.35). Catalysed by 3-hydroxyacyl-CoA dehydrogenase / enoyl-CoA hydratase / 3-hydroxybutyryl-CoA epimerase: fadJ; 3-hydroxyacyl-CoA dehydrogenase / enoyl-CoA hydratase / 3-hydroxybutyryl-CoA epimerase / enoyl-CoA isomerase: fadB.
(28) Acetoacetyl-CoA <=> Acetyl-CoA. 2 Acetyl-CoA <=> CoA + Acetoacetyl-CoA (R00238, EC 2.3.1.16, 2.3.1.9). Catalysed by acetyl-CoA C-acetyltransferase: bktB; acetyl-CoA acyltransferase: phbA.

Reaction sequence 34 (genes listed for only part of it):
(1) Acetyl-CoA <=> Pyruvate. Reaction R01196 (korA, korB, nifJ), as in the alternative to steps 1-3 of reaction sequence 21. Alternatively: Reaction R10866 (nifJ), as in the alternative to steps 1-3 of reaction sequence 21.
(2) Pyruvate <=> Phosphoenolpyruvate. ATP + Pyruvate + Orthophosphate <=> AMP + Phosphoenolpyruvate + Diphosphate (R00206, EC 2.7.9.1). Catalysed by pyruvate, orthophosphate dikinase: ppdK (TBK1r_55780).
(3) Phosphoenolpyruvate <=> Oxaloacetate. Reaction R00345.
Alternative to steps 2-3: Pyruvate <=> Oxaloacetate. ATP + Pyruvate + HCO3- <=> ADP + Orthophosphate + Oxaloacetate (R00344, EC 6.4.1.1). Catalysed by pyruvate carboxylase: cfiB (TBK1r_21960); pyruvate carboxylase subunit B: cfiA (TBK1r_00830).
(4) Oxaloacetate <=> (S)-Malate. Reaction R00342 (mdh), as in step 10 of reaction sequence 2.
(5) (S)-Malate <=> Fumarate. Reaction R01082 (fumC), as in step 9 of reaction sequence 2.
(6) Fumarate <=> Succinate. Reaction R02164 (frdA, frdB, sdhC), as in step 8 of reaction sequence 2.
(7) Succinate <=> Succinyl-CoA. Reaction R00405 (sucD_2, sucC), as in step 7 of reaction sequence 2.
(8) Succinyl-CoA <=> 2-Oxoglutarate. Reaction R01197 (korA, korB), as in the alternative to steps 4-5 of reaction sequence 2.
(9) 2-Oxoglutarate <=> Isocitrate. Reaction R00267 (icd), as in step 3 of reaction sequence 2.
(10) Isocitrate <=> cis-Aconitate. Reaction R01900 (acn), as in step 2 of reaction sequence 2.
(11) cis-Aconitate <=> Citrate. Reaction R01325 (acn), as in step 2 of reaction sequence 2.
(12) Citrate <=> (3S)-Citryl-CoA. Reaction R01322.
(13) (3S)-Citryl-CoA <=> Oxaloacetate + Acetyl-CoA. Reaction R00354.

Reaction sequence 35 (genes listed for only part of it):
(1) L-Glutamate <=> L-Glutamyl-tRNA(Glu). tRNA(Glu) + L-Glutamate + ATP <=> L-Glutamyl-tRNA(Glu) + Diphosphate + AMP (R05578, EC 6.1.1.17). Catalysed by glutamyl-tRNA synthetase: gltX_1 (TBK1r_15070), gltX_2 (TBK1r_76530).
(2) L-Glutamyl-tRNA(Glu) <=> (S)-4-Amino-5-oxopentanoate. L-Glutamyl-tRNA(Glu) + NADPH + H+ <=> (S)-4-Amino-5-oxopentanoate + tRNA(Glu) + NADP+ (R04109, EC 1.2.1.70). Catalysed by glutamyl-tRNA reductase: hemA (TBK1r_79740).
(3) (S)-4-Amino-5-oxopentanoate <=> 5-Aminolevulinate. 5-Aminolevulinate <=> (S)-4-Amino-5-oxopentanoate (R02272, EC 5.4.3.8). Catalysed by glutamate-1-semialdehyde 2,1-aminomutase: hemL (TBK1r_17960).
(4) 5-Aminolevulinate <=> Porphobilinogen. 2 5-Aminolevulinate <=> Porphobilinogen + 2 H2O (R00036, EC 4.2.1.24). Catalysed by porphobilinogen synthase: hemB (TBK1r_21780).
(5) Porphobilinogen <=> Hydroxymethylbilane. 4 Porphobilinogen + H2O <=> Hydroxymethylbilane + 4 Ammonia (R00084, EC 2.5.1.61). Catalysed by hydroxymethylbilane synthase: hemC (TBK1r_52610).
(6) Hydroxymethylbilane <=> Uroporphyrinogen III. Hydroxymethylbilane <=> Uroporphyrinogen III + H2O (R03165, EC 4.2.1.75). Catalysed by uroporphyrinogen III methyltransferase / synthase: nasF (TBK1r_78160).
(7) Uroporphyrinogen III <=> Coproporphyrinogen III. Uroporphyrinogen III <=> Coproporphyrinogen III + 4 CO2 (R03197, EC 4.1.1.37). Catalysed by uroporphyrinogen decarboxylase: hemE (TBK1r_53210).
(8) Coproporphyrinogen III <=> Protoporphyrinogen IX. Reaction R03220 or R06895.
(9) Protoporphyrinogen IX <=> Protoporphyrin. Protoporphyrinogen IX + 3 Oxygen <=> Protoporphyrin + 3 Hydrogen peroxide (R03222, EC 1.3.3.4). Catalysed by protoporphyrinogen/coproporphyrinogen III oxidase: hemY_1 (TBK1r_23020), hemY_2 (TBK1r_64980). Alternatively: Protoporphyrinogen IX + 3 Quinone <=> Protoporphyrin + 3 Hydroquinone (R09489, EC 1.3.5.3). Catalysed by menaquinone-dependent protoporphyrinogen oxidase: hemG (TBK1r_08650).
(10) Protoporphyrin <=> Heme. Protoporphyrin + Fe2+ <=> Heme + 2 H+ (R00310, EC 4.98.1.1). Catalysed by protoporphyrin/coproporphyrin ferrochelatase: hemH (TBK1r_76340).

Reaction sequence 36:
(1) ADP <=> dADP. dADP + Thioredoxin disulfide + H2O <=> Thioredoxin + ADP (R02017, EC 1.17.4.1). Catalysed by ribonucleoside-diphosphate reductase alpha chain: nrdJ (TBK1r_17070).

The pathway described above: Metabolic pathways - Stieleria magnilauensis
KEGG pathway smae01100
